Organism: Homo sapiens
Category: Metabolic

## Summary
A triglyceride (TG, triacylglycerol, TAG, or triacylglyceride) is an ester derived from glycerol and three fatty acids. Triglycerides are the main constituents of body fat in humans and other animals, as well as vegetable fat. They are also present in the blood to enable the bidirectional transference of adipose fat and blood glucose from the liver, and are a major component of human skin oils. (Wikipedia) De novo biosynthesis of triglycerides is also known as the phosphatidic acid pathway, and it is mainly associated with the liver and adipose tissue. All membrane-localized enzymes are coloured dark green in the image. First, dihydroxyacetone phosphate (or glycerone phosphate) from glycolysis is used by the cytosolic enzyme glycerol-3-phosphate dehydrogenase [NAD(+)] to synthesize sn-glycerol 3-phosphate. Second, the mitochondrial outer membrane enzyme glycerol-3-phosphate acyltransferase esterifies an acyl-group to the sn-1 position of sn-glycerol 3-phosphate to form 1-acyl-sn-glycerol 3-phosphate (lysophosphatidic acid or LPA). The next three steps are localized to the endoplasmic reticulum membrane. The enzyme 1-acyl-sn-glycerol-3-phosphate acyltransferase converts LPA into phosphatidic acid (1,2-diacyl-sn-glycerol 3-phosphate) by esterifying an acyl-group to the sn-2 position of the glycerol backbone. Next, magnesium-dependent phosphatidate phosphatase catalyzes the conversion of phosphatidic acid into diacylglycerol. Last, the enzyme diacylglycerol O-acyltransferase synthesizes triacylglycerol from diacylglycerol and a fatty acyl-CoA.

## Reactions
1. NADH + Dihydroxyacetone phosphate + Hydrogen Ion => NAD + Glycerol 3-phosphate; catalyst: Glycerol-3-phosphate dehydrogenase [NAD(+)], cytoplasmic (GPD1)
2. Heneicosanoyl-CoA + Glycerol 3-phosphate => Coenzyme A + LPA(21:0/0:0); catalyst: Glycerol-3-phosphate acyltransferase 1, mitochondrial (GPAM)
3. LPA(21:0/0:0) + Isoeicosanoyl-CoA => Coenzyme A + PA(21:0/i-20:0); catalyst: 1-acyl-sn-glycerol-3-phosphate acyltransferase alpha (AGPAT1)
4. Water + PA(21:0/i-20:0) => DG(21:0/i-20:0/0:0) + Phosphate; catalyst: Phosphatidate phosphatase LPIN1 (LPIN1)
5. DG(21:0/i-20:0/0:0) + Octanoyl-CoA => TG(21:0/i-20:0/8:0) + Coenzyme A; catalyst: Diacylglycerol O-acyltransferase 1 (DGAT1)

## Linked pathways
Glycolysis via Dihydroxyacetone phosphate

## Proteins
Glycerol-3-phosphate acyltransferase 1, mitochondrial (GPAM, Q9HCL2); Glycerol-3-phosphate dehydrogenase [NAD(+)], cytoplasmic (GPD1, P21695); 1-acyl-sn-glycerol-3-phosphate acyltransferase alpha (AGPAT1, Q99943); Diacylglycerol O-acyltransferase 1 (DGAT1, O75907); Phosphatidate phosphatase LPIN1 (LPIN1, Q14693)

## Metabolites
Coenzyme A; DG(21:0/i-20:0/0:0); Dihydroxyacetone phosphate; Glycerol 3-phosphate; Heneicosanoyl-CoA; Hydrogen Ion; Isoeicosanoyl-CoA; LPA(21:0/0:0); NAD; NADH; Octanoyl-CoA; PA(21:0/i-20:0); Phosphate; TG(21:0/i-20:0/8:0); Water

## References
PMID 18238778, PMID 21873652, PMID 16214399, PMID 8944226, PMID 24549054, PMID 7772607, PMID 14702039, PMID 17974005

Pathway: De Novo Triacylglycerol Biosynthesis TG(21:0/i-20:0/8:0) (SMP0035906, PW036808)